Linoleic acid metabolism in Pseudomonas fulva (strain 12-X)
Subsystem of Path2Models BMID000000141658, a genome-scale metabolic model of Pseudomonas fulva (strain 12-X). It holds 1 reaction and 2 genes.
The model assigns no subsystems; reactions are grouped by the KEGG pathway of their KEGG reaction, so a group may be only a fragment of its pathway. Arrows are two-way because the pipeline did not curate directions.

1. Linoleoyl-CoA,hydrogen-donor:oxygen oxidoreductase (MNXR60361_i), EC 1.14.19.-, 1.14.19.3
   2 H2O + gamma-linolenate + an oxidized electron acceptor <-> AH2 + linoleate + dioxygen  (intracellular)
   Genes: MetaCyc_GHQV_363_MONOMER or MetaCyc_GHQV_1623_MONOMER